Novobiocin biosynthesis - Pedobacter sp. WC2423
KEGG pathway pedo00401
Organism: Pedobacter sp. WC2423 (Prokaryotes > Bacteria > Bacteroidota > Pedobacter)
The steps and any description are KEGG's general ones. This genome's genes are matched to them by orthology.
Only part of this genome's gene assignments is listed here.
Class: Metabolism > Biosynthesis of other secondary metabolites

[Reactions]
* L-Tyrosine <=> 3-(4-Hydroxyphenyl)pyruvate. L-Tyrosine + 2-Oxoglutarate <=> 3-(4-Hydroxyphenyl)pyruvate + L-Glutamate (R00734, EC 2.6.1.1, 2.6.1.9). Catalysed by aspartate aminotransferase: AB3G38_16325; histidinol-phosphate aminotransferase: hisC (AB3G38_11935).
